One subsystem of iCY1106 (ModelSEED/ModelSEEDDatabase), a genome-scale metabolic model of an organism or community that the file does not name: 4 reactions and 3 genes.

reaction | equation | compartment | EC | gene rule | PMID
propanoyl-CoA C-acyltransferase | propionyl-coa + Choloyl-CoA ⇌ CoA + 3alpha,7alpha,12alpha-Trihydroxy-5beta-24-oxocholestanoyl-CoA | cytoplasm | 2.3.1.176 | MA-210-92 | -
acyl-CoA thioesterase 8 | H+ + CoA + Chenodeoxycholate ⇌ H2O + 6-carboxyhexanoyl-CoA | cytoplasm | 3.1.2.27 | (MA-049-4) or (MA-139-47) | -
propanoyl-CoA C-acyltransferase | propionyl-coa + 6-carboxyhexanoyl-CoA ⇌ CoA + 3alpha,7alpha-Dihydroxy-5beta-24-oxocholestanoyl-CoA | cytoplasm | 2.3.1.176 | MA-210-92 | -
acyl-CoA thioesterase 8 | H2O + Choloyl-CoA ⇌ CoA + 3alpha,7alpha,12alpha-Trihydroxy-5beta-cholanate | cytoplasm | 3.1.2.27 | (MA-049-4) or (MA-139-47) | -

Subsystem: Lipid Metabolism:Primary bile acid biosynthesis